Phenylalanine metabolism - Shewanella baltica BA175
KEGG pathway sbb00360
Organism: Shewanella baltica BA175 (Prokaryotes > Bacteria > other Gammaproteobacteria > Shewanella)
The steps and any description are KEGG's general ones. This genome's genes are matched to them by orthology.
Class: Metabolism > Amino acid metabolism

Reactions
- Phenylpyruvate <=> L-Phenylalanine. L-Phenylalanine + 2-Oxoglutarate <=> Phenylpyruvate + L-Glutamate (R00694, EC 2.6.1.1, 2.6.1.57, 2.6.1.9). Catalysed by aspartate aminotransferase: Sbal175_2125; histidinol-phosphate aminotransferase: Sbal175_1951; aromatic-amino-acid transaminase: Sbal175_2263.
- Phenylpyruvate => 2-Hydroxyphenylacetate. Phenylpyruvate + Oxygen <=> 2-Hydroxyphenylacetate + CO2 (R01372, EC 1.13.11.27). Catalysed by 4-hydroxyphenylpyruvate dioxygenase: Sbal175_1714.
- 2-Phenylacetamide => Phenylacetic acid. 2-Phenylacetamide + H2O <=> Phenylacetic acid + Ammonia (R02540, EC 3.5.1.4). Catalysed by amidase: Sbal175_1221.
- L-Phenylalanine => N-Acetyl-L-phenylalanine. Acetyl-CoA + L-Phenylalanine <=> CoA + N-Acetyl-L-phenylalanine (R00693, EC 2.3.1.53). Catalysed by L-phenylalanine/L-methionine N-acetyltransferase: Sbal175_1756.
- L-Phenylalanine => 2-Phenylacetamide. L-Phenylalanine + Oxygen <=> 2-Phenylacetamide + CO2 (R00698, EC 1.11.1.21). Catalysed by catalase-peroxidase: Sbal175_3395.
- L-Phenylalanine => L-Tyrosine. Tetrahydrobiopterin + L-Phenylalanine + Oxygen <=> Dihydrobiopterin + L-Tyrosine + H2O (R01795, EC 1.14.16.1). Catalysed by phenylalanine-4-hydroxylase: Sbal175_2849.
